AGORA2 Clostridium botulinum CB11 1 1: Plant polysaccharide degradation
Organism: Clostridium botulinum CB11 1 1
3 reactions and 5 genes.

1. UDP-apiose:apigenin 7-O-beta-D-glucoside 2-O-beta-D-apiofuranosyltransferase
   Apigenin 7-O-beta-D-glucoside + UDP-apiose ⇌ Apigenin 7-O-[beta-D-apiosyl-(1->2)-beta-D-glucoside] + H+ + UDP  (cytosol)
   Genes: H350_RS0101210

2. raffinose hydrolyzing enzyme, EC 3.2.1.26
   H2O + Raffinose → D-Fructose + Melibiose  (cytosol)
   Genes: H350_RS0114925

3. sucrose hydrolyzing enzyme, EC 3.2.1.26
   H2O + Sucrose → D-Fructose + D-glucose  (cytosol)
   Genes: H350_RS0106280 or WP_017825688.1 or WP_017825903.1